One subsystem of KBase model GCF_000724775.3, a genome-scale metabolic model of Lysinibacillus fusiformis: 15 reactions and 14 genes.
The model file names no subsystems; reactions are grouped by the subsystem or pathway that their identifiers have in BiGG, VMH, KEGG or MetaCyc, so a group may be only a fragment of its pathway.

1. rxn03397_c0, EC 2.1.1.201
   S-Adenosyl-L-methionine + 2-Octaprenyl-6-methoxy-1,4-benzoquinone → S-Adenosyl-homocysteine + H+ + 2-Octaprenyl-3-methyl-6-methoxy-1,4-benzoquinone  (cytosol)
   Genes: HR49_RS10325 and HR49_RS11590

2. 2-Octaprenyl-3-methyl-6-methoxy-1,4-benzoquinone ,NADPH2:oxygen oxidoreductase, EC 1.14.13.-
   NADPH + O2 + H+ + 2-Octaprenyl-3-methyl-6-methoxy-1,4-benzoquinone → H2O + NADP + 2-Octaprenyl-3-methyl-5-hydroxy-6-methoxy-1,4-benzoquinone  (cytosol)

3. 3-demethylubiquinone-9 3-o-methyltransferase, EC 2.1.1.64
   S-Adenosyl-L-methionine + 2-Octaprenyl-3-methyl-5-hydroxy-6-methoxy-1,4-benzoquinone → S-Adenosyl-homocysteine + H+ + Ubiquinone-8  (cytosol)

4. L-Tyrosine:2-oxoglutarate aminotransferase, EC 2.6.1.1, 2.6.1.5, 2.6.1.57
   2-Oxoglutarate + L-Tyrosine ⇌ L-Glutamate + p-hydroxyphenylpyruvate  (cytosol)
   Genes: (HR49_RS01885 and HR49_RS16065 and HR49_RS09145 and HR49_RS11320 and pdxR [HR49_RS01610] and pdxR [HR49_RS12280]) or hisC [HR49_RS16555]

5. rxn04674, EC 2.1.1.163
   S-Adenosyl-L-methionine + Demethylphylloquinone → S-Adenosyl-homocysteine + H+ + Vitamin K1  (cytosol)
   Genes: (HR49_RS10325 and HR49_RS11590) or HR49_RS11590

6. Chorismate hydroxymutase, EC 5.4.4.2, 5.4.99.6
   Chorismate ⇌ Isochorismate  (cytosol)
   Genes: HR49_RS05760 or HR49_RS05760

7. 2-succinyl-5-enolpyruvyl-6-hydroxy-3-cyclohexene-1-carboxylate synthase, EC 2.2.1.9
   2-Oxoglutarate + H+ + Isochorismate → CO2 + 2-Succinyl-5-enolpyruvyl-6-hydroxy-3-cyclohexene-1-carboxylate  (cytosol)
   Genes: menD [HR49_RS05765]

8. 2-succinyl-6-hydroxy-2,4-cyclohexadiene-1-carboxylate synthase, EC 4.2.99.20
   2-Succinyl-5-enolpyruvyl-6-hydroxy-3-cyclohexene-1-carboxylate → Pyruvate + SHCHC  (cytosol)
   Genes: menH [HR49_RS05770]

9. (1R,6R)-6-hydroxy-2-succinylcyclohexa-2,4-diene-1-carboxylate hydrolyase (2-succinylbenzoate-forming), EC 4.2.1.113
   SHCHC → H2O + Succinylbenzoate  (cytosol)
   Genes: menC [HR49_RS02355] and menC [HR49_RS09190]

10. O-Succinylbenzoate:CoA ligase (AMP-forming), EC 6.2.1.26
   ATP + CoA + Succinylbenzoate → PPi + AMP + H+ + Succinylbenzoyl-CoA  (cytosol)
   Genes: HR49_RS05780

11. O-Succinylbenzoyl-CoA 1,4-dihydroxy-2-naphthoate-lyase, EC 4.1.3.36
   Succinylbenzoyl-CoA → CoA + 1-4-Dihydroxy-2-naphthoate  (cytosol)
   Genes: menB [HR49_RS05775]

12. 4-(2-carboxyphenyl)-4-oxobutanoyl-CoA dehydratase (cyclizing), EC 4.1.3.36
   H+ + Succinylbenzoyl-CoA → H2O + 1,4-Dihydroxy-2-naphthoyl-CoA  (cytosol)
   Genes: menB [HR49_RS05775]

13. all-trans-octaprenyl-diphosphate:4-hydroxybenzoate 3-octaprenyltransferase, EC 2.5.1.-, 2.5.1.39
   4-Hydroxybenzoate + Farnesylfarnesylgeraniol → PPi + H+ + 3-Octaprenyl-4-hydroxybenzoate  (cytosol)

14. 3-octaprenyl-4-hydroxybenzoate carboxy-lyase, EC 4.1.1.-
   H+ + 3-Octaprenyl-4-hydroxybenzoate → CO2 + 2-Octaprenylphenol  (cytosol)

15. S-adenosyl-L-methionine:3-(all-trans-octaprenyl)benzene-1,2-diol 2-O-methyltransferase, EC 2.1.1.222
   S-Adenosyl-L-methionine + 2-Octaprenyl-6-hydroxyphenol → S-Adenosyl-homocysteine + H+ + 2-Octaprenyl-6-methoxyphenol  (cytosol)

Subsystem: Ubiquinone and other terpenoid-quinone biosynthesis